Ubiquinone Biosynthesis in Cytophaga hutchinsonii ATCC 33406
Subsystem of Cytophaga_hutchinsonii_ATCC_33406_SEED_model (yw595/SEED), a genome-scale metabolic model of Cytophaga hutchinsonii ATCC 33406. It holds 4 reactions and 4 genes.

reaction | equation | compartment | EC | gene rule | PMID
rxn03394 | NADPH + O2 + H+ + 2-Octaprenylphenol => H2O + NADP + 2-Octaprenyl-6-hydroxyphenol | cytosol | 1.14.13.- | peg.943 | -
2-octaprenyl-6-hydroxyphenol methylase | S-Adenosyl-L-methionine + 2-Octaprenyl-6-hydroxyphenol <=> S-Adenosyl-homocysteine + H+ + 2-Octaprenyl-6-methoxyphenol | cytosol | 2.1.1.64 | peg.3068 | -
rxn03397 | S-Adenosyl-L-methionine + 2-Octaprenyl-6-methoxy-1,4-benzoquinone => S-Adenosyl-homocysteine + H+ + 2-Octaprenyl-3-methyl-6-methoxy-1,4-benzoquinone | cytosol | 2.1.1.- | peg.2602 | -
Hydroxybenzoate octaprenyltransferase | 4-Hydroxybenzoate + Farnesylfarnesylgeraniol => PPi + 3-Octaprenyl-4-hydroxybenzoate | cytosol | 2.5.1.- | peg.3158 | -